Organism: Homo sapiens
Category: Metabolic

Steps
1. NADH + Dihydroxyacetone phosphate + Hydrogen Ion => NAD + Glycerol 3-phosphate; enzyme: Glycerol-3-phosphate dehydrogenase [NAD(+)], cytoplasmic (GPD1)
2. Anteisopentacosanoyl-CoA + Glycerol 3-phosphate => Coenzyme A + LPA(a-25:0/0:0); enzyme: Glycerol-3-phosphate acyltransferase 1, mitochondrial (GPAM)
3. LPA(a-25:0/0:0) + Docosanoyl-CoA => Coenzyme A + PA(a-25:0/22:0); enzyme: 1-acyl-sn-glycerol-3-phosphate acyltransferase alpha (AGPAT1)
4. Water + PA(a-25:0/22:0) => Phosphate + DG(a-25:0/22:0/0:0); enzyme: Phosphatidate phosphatase LPIN1 (LPIN1)
5. Isoheptadecanoyl-CoA + DG(a-25:0/22:0/0:0) => Coenzyme A + TG(a-25:0/22:0/i-17:0); enzyme: Diacylglycerol O-acyltransferase 1 (DGAT1)

Linked pathways
Glycolysis via Dihydroxyacetone phosphate

Proteins
Glycerol-3-phosphate acyltransferase 1, mitochondrial (GPAM, Q9HCL2); Glycerol-3-phosphate dehydrogenase [NAD(+)], cytoplasmic (GPD1, P21695); 1-acyl-sn-glycerol-3-phosphate acyltransferase alpha (AGPAT1, Q99943); Diacylglycerol O-acyltransferase 1 (DGAT1, O75907); Phosphatidate phosphatase LPIN1 (LPIN1, Q14693)

Metabolites
Anteisopentacosanoyl-CoA; Coenzyme A; DG(a-25:0/22:0/0:0); Dihydroxyacetone phosphate; Docosanoyl-CoA; Glycerol 3-phosphate; Hydrogen Ion; Isoheptadecanoyl-CoA; LPA(a-25:0/0:0); NAD; NADH; PA(a-25:0/22:0); Phosphate; TG(a-25:0/22:0/i-17:0); Water

Summary
A triglyceride (TG, triacylglycerol, TAG, or triacylglyceride) is an ester derived from glycerol and three fatty acids. Triglycerides are the main constituents of body fat in humans and other animals, as well as vegetable fat. They are also present in the blood to enable the bidirectional transference of adipose fat and blood glucose from the liver, and are a major component of human skin oils. (Wikipedia) De novo biosynthesis of triglycerides is also known as the phosphatidic acid pathway, and it is mainly associated with the liver and adipose tissue. All membrane-localized enzymes are coloured dark green in the image. First, dihydroxyacetone phosphate (or glycerone phosphate) from glycolysis is used by the cytosolic enzyme glycerol-3-phosphate dehydrogenase [NAD(+)] to synthesize sn-glycerol 3-phosphate. Second, the mitochondrial outer membrane enzyme glycerol-3-phosphate acyltransferase esterifies an acyl-group to the sn-1 position of sn-glycerol 3-phosphate to form 1-acyl-sn-glycerol 3-phosphate (lysophosphatidic acid or LPA). The next three steps are localized to the endoplasmic reticulum membrane. The enzyme 1-acyl-sn-glycerol-3-phosphate acyltransferase converts LPA into phosphatidic acid (1,2-diacyl-sn-glycerol 3-phosphate) by esterifying an acyl-group to the sn-2 position of the glycerol backbone. Next, magnesium-dependent phosphatidate phosphatase catalyzes the conversion of phosphatidic acid into diacylglycerol. Last, the enzyme diacylglycerol O-acyltransferase synthesizes triacylglycerol from diacylglycerol and a fatty acyl-CoA.

References
PMID 18238778, PMID 21873652, PMID 16214399, PMID 8944226, PMID 24549054, PMID 7772607, PMID 14702039, PMID 17974005

Pathway: De Novo Triacylglycerol Biosynthesis TG(a-25:0/22:0/i-17:0) (SMP0039076, PW039980)